TRPSYN-PWY2 in an organism or community that the file does not name
Subsystem of R_intestinalis_L182 (cumbof/muODE), a genome-scale metabolic model of an organism or community that the file does not name. It holds 8 reactions and 7 genes.

reaction | equation | compartment | EC | gene rule | PMID
chorismate pyruvate-lyase (amino-accepting; anthranilate-forming) | NH3 + Chorismate => H2O + H+ + Pyruvate + Anthranilate | cytosol | 4.1.3.27 | LR027880_1_1541 and LR027880_1_1542 | -
N-(5-Phospho-D-ribosyl)anthranilate:pyrophosphate phosphoribosyl-transferase | PRPP + Anthranilate => PPi + H+ + N-5-phosphoribosyl-anthranilate | cytosol | 2.4.2.18 | LR027880_1_1547 | -
N-(5-Phospho-beta-D-ribosyl)anthranilate ketol-isomerase | N-5-phosphoribosyl-anthranilate <=> 1-(2-carboxyphenylamino)-1-deoxyribulose 5-phosphate | cytosol | 5.3.1.24 | - | -
1-(2-Carboxyphenylamino)-1-deoxy-D-ribulose-5-phosphate carboxy-lyase(cyclizing) | H+ + 1-(2-carboxyphenylamino)-1-deoxyribulose 5-phosphate => H2O + CO2 + Indoleglycerol phosphate | cytosol | 4.1.1.48 | LR027880_1_1543 | -
(1S,2R)-1-C-(indol-3-yl)glycerol 3-phosphate D-glyceraldehyde-3-phosphate-lyase | Indoleglycerol phosphate <=> indol + Glyceraldehyde3-phosphate | cytosol | 4.2.1.20 | (LR027880_1_1545 or LR027880_1_2377) and LR027880_1_1546 | -
L-serine hydro-lyase (adding indole; L-tryptophan-forming) | L-Serine + indol => H2O + L-Tryptophan | cytosol | 4.2.1.20 | (LR027880_1_1545 or LR027880_1_2377) and LR027880_1_1546 | -
L-serine hydro-lyase [adding 1-C-(indol-3-yl)glycerol 3-phosphate; L-tryptophan and glyceraldehyde-3-phosphate-forming] | L-Serine + Indoleglycerol phosphate => H2O + L-Tryptophan + Glyceraldehyde3-phosphate | cytosol | 4.2.1.20 | (LR027880_1_1545 or LR027880_1_2377) and LR027880_1_1546 | -
Chorismate pyruvate-lyase (amino-accepting) | L-Glutamine + Chorismate => H+ + Pyruvate + L-Glutamate + Anthranilate | cytosol | 4.1.3.27 | LR027880_1_1541 and LR027880_1_1542 | -